# Peroxisome - Staphylococcus aureus subsp. aureus LGA251 (MRSA)
KEGG pathway suf04146
Organism: Staphylococcus aureus subsp. aureus LGA251 (MRSA) (Prokaryotes > Bacteria > Bacilli > Staphylococcus)
The steps and any description are KEGG's general ones. This genome's genes are matched to them by orthology.
Class: Cellular Processes > Transport and catabolism

Genes
* fadE (SARLGA251_01980): putative acyl-CoA synthetase [K01897; EC 6.2.1.3]
* SARLGA251_05100: putative AMP-binding enzyme [K01897; EC 6.2.1.3]
* mvaK1 (SARLGA251_05250): mevalonate kinase [K00869; EC 2.7.1.36]
* citC (SARLGA251_15860): isocitrate dehydrogenase [K00031; EC 1.1.1.42]
* katA (SARLGA251_12430): catalase [K03781; EC 1.11.1.6]
* sodM (SARLGA251_01080): superoxide dismutase [K04564; EC 1.15.1.1]
* sodA (SARLGA251_14590): superoxide dismutase [K04564; EC 1.15.1.1]
